Pathway: Carbon metabolism - Pseudomonas tolaasii
KEGG pathway ptol01200
Organism: Pseudomonas tolaasii (Prokaryotes > Bacteria > other Gammaproteobacteria > Pseudomonas)
The steps and any description are KEGG's general ones. This genome's genes are matched to them by orthology.
Only part of this genome's gene assignments is listed here.
Class: Pathway map

Carbon metabolism is the most basic aspect of life. This map presents an overall view of central carbon metabolism, where the number of carbons is shown for each compound denoted by a circle, excluding a cofactor (CoA, CoM, THF, or THMPT) that is replaced by an asterisk. The map contains carbon utilization pathways of glycolysis (map00010), pentose phosphate pathway (map00030), and citrate cycle (map00020), and six known carbon fixation pathways (map00710 and map00720) as well as some pathways of methane metabolism (map00680). The six carbon fixation pathways are: (1) reductive pentose phosphate cycle (Calvin cycle) in plants and cyanobacteria that perform oxygenic photosynthesis, (2) reductive citrate cycle in photosynthetic green sulfur bacteria and some chemolithoautotrophs, (3) 3-hydroxypropionate bi-cycle in photosynthetic green nonsulfur bacteria, two variants of 4-hydroxybutyrate pathways in Crenarchaeota called (4) hydroxypropionate-hydroxybutyrate cycle and (5) dicarboxylate-hydroxybutyrate cycle, and (6) reductive acetyl-CoA pathway in methanogenic bacteria.

Citrate cycle (TCA cycle, Krebs cycle) (module M00009, complete in this genome):
1) Acetyl-CoA + Oxaloacetate <=> Citrate. Citrate + CoA <=> Acetyl-CoA + H2O + Oxaloacetate (R00351, EC 2.3.3.1, 2.3.3.5). Catalysed by citrate synthase: gltA (I7845_08850); 2-methylcitrate synthase: prpC (I7845_21580).
2) Citrate => Isocitrate. Citrate <=> cis-Aconitate + H2O (R01325, EC 4.2.1.3). Catalysed by aconitate hydratase 2 / 2-methylisocitrate dehydratase: acnB (I7845_12885); aconitate hydratase A / 2-methylisocitrate dehydratase: acnA (I7845_07615), acnA (I7845_11655). Then: Isocitrate <=> cis-Aconitate + H2O (R01900, EC 4.2.1.3). Catalysed by aconitate hydratase 2 / 2-methylisocitrate dehydratase: acnB; aconitate hydratase A / 2-methylisocitrate dehydratase: acnA. Alternatively: Citrate <=> Isocitrate (R01324, EC 4.2.1.3). Catalysed by aconitate hydratase 2 / 2-methylisocitrate dehydratase: acnB; aconitate hydratase A / 2-methylisocitrate dehydratase: acnA.
3) Isocitrate => 2-Oxoglutarate. Isocitrate + NADP+ <=> Oxalosuccinate + NADPH + H+ (R01899, EC 1.1.1.42). Catalysed by isocitrate dehydrogenase: icd (I7845_17605), I7845_17610. Then: Oxalosuccinate <=> 2-Oxoglutarate + CO2 (R00268, EC 1.1.1.42). Catalysed by isocitrate dehydrogenase: icd, I7845_17610. Alternatively: Isocitrate + NADP+ <=> 2-Oxoglutarate + CO2 + NADPH + H+ (R00267, EC 1.1.1.42). Catalysed by isocitrate dehydrogenase: icd, I7845_17610.
4) 2-Oxoglutarate + Enzyme N6-(lipoyl)lysine => [Dihydrolipoyllysine-residue succinyltransferase] S-succinyldihydrolipoyllysine. 2-Oxoglutarate + Thiamin diphosphate <=> 3-Carboxy-1-hydroxypropyl-ThPP + CO2 (R00621, EC 1.2.4.2). Catalysed by 2-oxoglutarate dehydrogenase E1 component: I7845_08875. Then: 3-Carboxy-1-hydroxypropyl-ThPP + Enzyme N6-(lipoyl)lysine <=> [Dihydrolipoyllysine-residue succinyltransferase] S-succinyldihydrolipoyllysine + Thiamin diphosphate (R03316, EC 1.2.4.2). Catalysed by 2-oxoglutarate dehydrogenase E1 component: I7845_08875. Alternatively: 2-Oxoglutarate + Enzyme N6-(lipoyl)lysine <=> [Dihydrolipoyllysine-residue succinyltransferase] S-succinyldihydrolipoyllysine + CO2 (R01700, EC 1.2.4.2). Catalysed by 2-oxoglutarate dehydrogenase E1 component: I7845_08875.
5) [Dihydrolipoyllysine-residue succinyltransferase] S-succinyldihydrolipoyllysine => Succinyl-CoA + Enzyme N6-(dihydrolipoyl)lysine. Succinyl-CoA + Enzyme N6-(dihydrolipoyl)lysine <=> CoA + [Dihydrolipoyllysine-residue succinyltransferase] S-succinyldihydrolipoyllysine (R02570, EC 2.3.1.61). Catalysed by 2-oxoglutarate dehydrogenase E2 component (dihydrolipoamide succinyltransferase): odhB (I7845_08880).
6) Enzyme N6-(dihydrolipoyl)lysine => Enzyme N6-(lipoyl)lysine. Enzyme N6-(dihydrolipoyl)lysine + NAD+ <=> Enzyme N6-(lipoyl)lysine + NADH + H+ (R07618, EC 1.8.1.4). Catalysed by dihydrolipoyl dehydrogenase: lpdA (I7845_08885), lpdA (I7845_18705).
7) Succinyl-CoA <=> Succinate. ATP + Succinate + CoA <=> ADP + Orthophosphate + Succinyl-CoA (R00405, EC 6.2.1.5). Catalysed by succinyl-CoA synthetase alpha subunit: sucD (I7845_08895); succinyl-CoA synthetase beta subunit: sucC (I7845_08890). Alternatively: Succinyl-CoA + Acetate <=> Acetyl-CoA + Succinate (R10343, EC 2.8.3.18). Catalysed by succinyl-CoA:acetate CoA-transferase: I7845_00555.
8) Succinate <=> Fumarate. Quinone + Succinate <=> Hydroquinone + Fumarate (R02164, EC 1.3.5.1). Catalysed by succinate dehydrogenase flavoprotein subunit: I7845_08865; succinate dehydrogenase iron-sulfur subunit: I7845_08870; succinate dehydrogenase cytochrome b subunit: sdhC (I7845_08855); succinate dehydrogenase membrane anchor subunit: sdhD (I7845_08860).
9) Fumarate <=> (S)-Malate. (S)-Malate <=> Fumarate + H2O (R01082, EC 4.2.1.2). Catalysed by fumarate hydratase, class I: I7845_23280; fumarate hydratase, class II: I7845_04510, I7845_16585, I7845_19940.
10) (S)-Malate => Oxaloacetate. (S)-Malate + Quinone <=> Oxaloacetate + Hydroquinone (R00361, EC 1.1.5.4). Catalysed by malate dehydrogenase (quinone): mqo (I7845_04660), mqo (I7845_07900).

Methylcitrate cycle (module M00982, complete in this genome):
1) Oxaloacetate + Propanoyl-CoA <=> 2-Methylcitrate. 2-Methylcitrate + CoA <=> Propanoyl-CoA + Oxaloacetate + H2O (R00931, EC 2.3.3.5). Catalysed by 2-methylcitrate synthase: prpC.
2) 2-Methylcitrate => 2-Methyl-trans-aconitate. 2-Methylcitrate <=> 2-Methyl-trans-aconitate + H2O (R11263, EC 4.2.1.117). Catalysed by 2-methylcitrate dehydratase (2-methyl-trans-aconitate forming): acnD (I7845_21575).
3) 2-Methyl-trans-aconitate <=> (Z)-But-2-ene-1,2,3-tricarboxylate (R11264, EC 5.3.3.-). Catalysed by 2-methylaconitate isomerase: prpF (I7845_21570).
- Alternative to steps 2-3: 2-Methylcitrate => (Z)-But-2-ene-1,2,3-tricarboxylate. 2-Methylcitrate <=> (Z)-But-2-ene-1,2,3-tricarboxylate + H2O (R04424, EC 4.2.1.79). Catalysed by 2-methylcitrate dehydratase: prpD (I7845_21565).
4) (Z)-But-2-ene-1,2,3-tricarboxylate <=> (2S,3R)-3-Hydroxybutane-1,2,3-tricarboxylate. (2S,3R)-3-Hydroxybutane-1,2,3-tricarboxylate <=> (Z)-But-2-ene-1,2,3-tricarboxylate + H2O (R04425, EC 4.2.1.99). Catalysed by aconitate hydratase 2 / 2-methylisocitrate dehydratase: acnB; aconitate hydratase A / 2-methylisocitrate dehydratase: acnA.
5) (2S,3R)-3-Hydroxybutane-1,2,3-tricarboxylate <=> Succinate. (2S,3R)-3-Hydroxybutane-1,2,3-tricarboxylate <=> Pyruvate + Succinate (R00409, EC 4.1.3.30). Catalysed by isocitrate/methylisocitrate lyase: aceA (I7845_17650); methylisocitrate lyase: prpB (I7845_21585).
6) Succinate <=> Fumarate. Reaction R02164 (I7845_08865, I7845_08870, sdhC, sdhD), as in step 8 of module M00009.
7) Fumarate <=> (S)-Malate. Reaction R01082 (I7845_23280, I7845_04510, I7845_16585, I7845_19940), as in step 9 of module M00009.
8) (S)-Malate => Oxaloacetate. Reaction R00361 (mqo), as in step 10 of module M00009.

Glycolysis, core module involving three-carbon compounds (module M00002, complete in this genome):
1) Glycerone phosphate <=> D-Glyceraldehyde 3-phosphate. D-Glyceraldehyde 3-phosphate <=> Glycerone phosphate (R01015, EC 5.3.1.1). Catalysed by triosephosphate isomerase (TIM): I7845_24800.
2) D-Glyceraldehyde 3-phosphate <=> 3-Phospho-D-glyceroyl phosphate. D-Glyceraldehyde 3-phosphate + Orthophosphate + NAD+ <=> 3-Phospho-D-glyceroyl phosphate + NADH + H+ (R01061, EC 1.2.1.12). Catalysed by glyceraldehyde 3-phosphate dehydrogenase (phosphorylating): I7845_07735, gap (I7845_23340).
3) 3-Phospho-D-glyceroyl phosphate <=> 3-Phospho-D-glycerate. ATP + 3-Phospho-D-glycerate <=> ADP + 3-Phospho-D-glyceroyl phosphate (R01512, EC 2.7.2.3). Catalysed by phosphoglycerate kinase: I7845_26850.
4) 3-Phospho-D-glycerate <=> 2-Phospho-D-glycerate. 2-Phospho-D-glycerate <=> 3-Phospho-D-glycerate (R01518, EC 5.4.2.12). Catalysed by 2,3-bisphosphoglycerate-independent phosphoglycerate mutase: I7845_01745.
5) 2-Phospho-D-glycerate <=> Phosphoenolpyruvate. 2-Phospho-D-glycerate <=> Phosphoenolpyruvate + H2O (R00658, EC 4.2.1.11). Catalysed by enolase 1/2/3: eno (I7845_06415).
6) Phosphoenolpyruvate => Pyruvate. ATP + Pyruvate <=> ADP + Phosphoenolpyruvate (R00200, EC 2.7.1.40). Catalysed by pyruvate kinase: pyk (I7845_08750), pyk (I7845_23265).

Pentose phosphate pathway, non-oxidative phase, fructose-6P => ribose-5P (module M00007, complete in this genome):
1) D-Fructose 6-phosphate + D-Glyceraldehyde 3-phosphate <=> D-Erythrose 4-phosphate + D-Xylulose 5-phosphate (R01067, EC 2.2.1.1). Catalysed by transketolase: I7845_11205.
2) D-Erythrose 4-phosphate + D-Fructose 6-phosphate <=> Sedoheptulose 7-phosphate + D-Glyceraldehyde 3-phosphate. Sedoheptulose 7-phosphate + D-Glyceraldehyde 3-phosphate <=> D-Erythrose 4-phosphate + D-Fructose 6-phosphate (R08575, EC 2.2.1.2). Catalysed by transaldolase: tal (I7845_07830), tal (I7845_11160).
3) Sedoheptulose 7-phosphate + D-Glyceraldehyde 3-phosphate <=> D-Ribose 5-phosphate + D-Xylulose 5-phosphate (R01641, EC 2.2.1.1). Catalysed by transketolase: I7845_11205.
4) D-Xylulose 5-phosphate <=> D-Ribulose 5-phosphate. D-Ribulose 5-phosphate <=> D-Xylulose 5-phosphate (R01529, EC 5.1.3.1). Catalysed by ribulose-phosphate 3-epimerase: rpe (I7845_26175).
5) D-Ribulose 5-phosphate <=> D-Ribose 5-phosphate. D-Ribose 5-phosphate <=> D-Ribulose 5-phosphate (R01056, EC 5.3.1.6). Catalysed by ribose 5-phosphate isomerase A: rpiA (I7845_27375), rpiA (I7845_27455); ribose 5-phosphate isomerase B: rpiB (I7845_12460).

Glycine cleavage system (module M00621, complete in this genome):
1) Glycine + Lipoylprotein <=> [Protein]-S8-aminomethyldihydrolipoyllysine + CO2 (R03425, EC 1.4.4.2). Catalysed by glycine cleavage system P protein (glycine dehydrogenase): gcvP (I7845_13875), gcvP (I7845_22930).
2) [Protein]-S8-aminomethyldihydrolipoyllysine + Tetrahydrofolate <=> Dihydrolipoylprotein + 5,10-Methylenetetrahydrofolate + Ammonia (R04125, EC 2.1.2.10). Catalysed by glycine cleavage system T protein (aminomethyltransferase): gcvT (I7845_13860), gcvT (I7845_22940), gcvT (I7845_27720).
3) Dihydrolipoylprotein => Lipoylprotein. Dihydrolipoylprotein + NAD+ <=> Lipoylprotein + NADH + H+ (R03815, EC 1.8.1.4). Catalysed by dihydrolipoyl dehydrogenase: lpdA.
4) From the substrate of step 2: Glycine + Tetrahydrofolate => Ammonia + 5,10-Methylenetetrahydrofolate. Glycine + Tetrahydrofolate + NAD+ <=> 5,10-Methylenetetrahydrofolate + Ammonia + CO2 + NADH + H+ (R01221, EC 1.4.1.27). Catalysed by glycine cleavage system P protein (glycine dehydrogenase): gcvP; dihydrolipoyl dehydrogenase: lpdA; glycine cleavage system T protein (aminomethyltransferase): gcvT; glycine cleavage system H protein: gcvH (I7845_13880), gcvH (I7845_22925), gcvH (I7845_27715).

Serine biosynthesis, glycerate-3P => serine (module M00020, complete in this genome):
1) 3-Phospho-D-glycerate => 3-Phosphonooxypyruvate. 3-Phospho-D-glycerate + NAD+ <=> 3-Phosphonooxypyruvate + NADH + H+ (R01513, EC 1.1.1.95). Catalysed by D-3-phosphoglycerate dehydrogenase / 2-oxoglutarate reductase: I7845_19810.
2) 3-Phosphonooxypyruvate => O-Phospho-L-serine. O-Phospho-L-serine + 2-Oxoglutarate <=> 3-Phosphonooxypyruvate + L-Glutamate (R04173, EC 2.6.1.52). Catalysed by phosphoserine aminotransferase: serC (I7845_08060).
3) O-Phospho-L-serine => L-Serine. O-Phospho-L-serine + H2O <=> L-Serine + Orthophosphate (R00582, EC 3.1.3.3). Catalysed by phosphoserine phosphatase: serB (I7845_02610); phosphoserine / homoserine phosphotransferase: thrH (I7845_21615).

Cysteine biosynthesis, serine => cysteine (module M00021, complete in this genome):
1) L-Serine => O-Acetyl-L-serine. L-Serine + Acetyl-CoA <=> O-Acetyl-L-serine + CoA (R00586, EC 2.3.1.30). Catalysed by serine O-acetyltransferase: cysE (I7845_23900).
2) O-Acetyl-L-serine + Hydrogen sulfide => L-Cysteine. O-Acetyl-L-serine + Hydrogen sulfide <=> L-Cysteine + Acetate (R00897, EC 2.5.1.47). Catalysed by cysteine synthase: I7845_21535.

Reductive pentose phosphate cycle (Calvin cycle) (module M00165, partly present):
1) CO2 + D-Ribulose 1,5-bisphosphate => 3-Phospho-D-glycerate. Reaction R00024.
2) 3-Phospho-D-glycerate <=> 3-Phospho-D-glyceroyl phosphate. Reaction R01512 (I7845_26850), as in step 3 of module M00002.
3) 3-Phospho-D-glyceroyl phosphate <=> D-Glyceraldehyde 3-phosphate. Reaction R01061 (I7845_07735, gap), as in step 2 of module M00002.
4) D-Glyceraldehyde 3-phosphate <=> Glycerone phosphate. Reaction R01015 (I7845_24800), as in step 1 of module M00002.
5) D-Glyceraldehyde 3-phosphate + Glycerone phosphate <=> D-Fructose 1,6-bisphosphate. D-Fructose 1,6-bisphosphate <=> Glycerone phosphate + D-Glyceraldehyde 3-phosphate (R01068, EC 4.1.2.13). Catalysed by fructose-bisphosphate aldolase, class II: fba (I7845_26835).
6) D-Fructose 1,6-bisphosphate => D-Fructose 6-phosphate. D-Fructose 1,6-bisphosphate + H2O <=> D-Fructose 6-phosphate + Orthophosphate (R00762, EC 3.1.3.11). Catalysed by fructose-1,6-bisphosphatase I: I7845_01830.
7) D-Fructose 6-phosphate + D-Glyceraldehyde 3-phosphate <=> D-Erythrose 4-phosphate + D-Xylulose 5-phosphate. Reaction R01067 (I7845_11205), as in step 1 of module M00007.
8) D-Erythrose 4-phosphate + Glycerone phosphate => Sedoheptulose 1,7-bisphosphate. Sedoheptulose 1,7-bisphosphate <=> Glycerone phosphate + D-Erythrose 4-phosphate (R01829, EC 4.1.2.13). Catalysed by fructose-bisphosphate aldolase, class II: fba.
9) From the product of step 7: D-Erythrose 4-phosphate + D-Fructose 6-phosphate <=> Sedoheptulose 7-phosphate + D-Glyceraldehyde 3-phosphate. Reaction R08575 (tal), as in step 2 of module M00007.
10) From the product of step 8: Sedoheptulose 1,7-bisphosphate => Sedoheptulose 7-phosphate. Reaction R01845.
11) Sedoheptulose 7-phosphate + D-Glyceraldehyde 3-phosphate <=> D-Ribose 5-phosphate + D-Xylulose 5-phosphate. Reaction R01641 (I7845_11205), as in step 3 of module M00007.
12) D-Ribose 5-phosphate <=> D-Ribulose 5-phosphate. Reaction R01056 (rpiA, rpiB), as in step 5 of module M00007.
13) From the product of step 11: D-Xylulose 5-phosphate <=> D-Ribulose 5-phosphate. Reaction R01529 (rpe), as in step 4 of module M00007.
14) D-Ribulose 5-phosphate => D-Ribulose 1,5-bisphosphate. Reaction R01523.

Pentose phosphate pathway (Pentose phosphate cycle) (module M00004, partly present):
1) beta-D-Glucose 6-phosphate => D-Glucono-1,5-lactone 6-phosphate. Reaction R02736 or R10907.
2) D-Glucono-1,5-lactone 6-phosphate => 6-Phospho-D-gluconate. D-Glucono-1,5-lactone 6-phosphate + H2O <=> 6-Phospho-D-gluconate (R02035, EC 3.1.1.31). Catalysed by 6-phosphogluconolactonase: pgl (I7845_22680).
3) 6-Phospho-D-gluconate => D-Ribulose 5-phosphate. 6-Phospho-D-gluconate + NADP+ <=> D-Ribulose 5-phosphate + CO2 + NADPH + H+ (R01528, EC 1.1.1.44). Catalysed by 6-phosphogluconate dehydrogenase: gnd (I7845_12015). Alternatively: 6-Phospho-D-gluconate + NAD+ <=> D-Ribulose 5-phosphate + CO2 + NADH + H+ (R10221, EC 1.1.1.343). Catalysed by 6-phosphogluconate dehydrogenase: gnd.
4) D-Ribulose 5-phosphate <=> D-Xylulose 5-phosphate. Reaction R01529 (rpe), as in step 4 of module M00007.
5) From the product of step 3: D-Ribulose 5-phosphate <=> D-Ribose 5-phosphate. Reaction R01056 (rpiA, rpiB), as in step 5 of module M00007.
6) D-Ribose 5-phosphate + D-Xylulose 5-phosphate <=> Sedoheptulose 7-phosphate + D-Glyceraldehyde 3-phosphate. Reaction R01641 (I7845_11205), as in step 3 of module M00007.
7) Sedoheptulose 7-phosphate + D-Glyceraldehyde 3-phosphate <=> D-Erythrose 4-phosphate + D-Fructose 6-phosphate. Reaction R08575 (tal), as in step 2 of module M00007.
8) D-Erythrose 4-phosphate + D-Xylulose 5-phosphate <=> D-Fructose 6-phosphate + D-Glyceraldehyde 3-phosphate. Reaction R01067 (I7845_11205), as in step 1 of module M00007.
9) D-Fructose 6-phosphate <=> alpha-D-Glucose 6-phosphate. alpha-D-Glucose 6-phosphate <=> D-Fructose 6-phosphate (R13199, EC 5.3.1.9). Catalysed by glucose-6-phosphate isomerase: pgi (I7845_24725).
10) alpha-D-Glucose 6-phosphate <=> beta-D-Glucose 6-phosphate (R02739, EC 5.3.1.9). Catalysed by glucose-6-phosphate isomerase: pgi.

Glyoxylate cycle (module M00012, partly present):
1) Acetyl-CoA + Oxaloacetate <=> Citrate. Reaction R00351 (gltA, prpC), as in step 1 of module M00009.
2) Citrate => cis-Aconitate. Reaction R01325 (acnB, acnA), as in step 2 of module M00009.
3) cis-Aconitate => Isocitrate. Reaction R01900 (acnB, acnA), as in step 2 of module M00009.
4) Isocitrate => Glyoxylate. Isocitrate <=> Succinate + Glyoxylate (R00479, EC 4.1.3.1). Catalysed by isocitrate/methylisocitrate lyase: aceA.
5) Acetyl-CoA + Glyoxylate <=> (S)-Malate. (S)-Malate + CoA <=> Acetyl-CoA + H2O + Glyoxylate (R00472, EC 2.3.3.9). Catalysed by malate synthase: I7845_26480.
6) (S)-Malate <=> Oxaloacetate. Reaction R00342.

C4-dicarboxylic acid cycle, phosphoenolpyruvate carboxykinase type (module M00170, partly present):
1) Phosphoenolpyruvate => Oxaloacetate. Orthophosphate + Oxaloacetate <=> H2O + Phosphoenolpyruvate + CO2 (R00345, EC 4.1.1.31). Catalysed by phosphoenolpyruvate carboxylase: ppc (I7845_06175).
2) Oxaloacetate <=> L-Aspartate. Reaction R00355.
3) L-Aspartate <=> Oxaloacetate. Reaction R00355.
4) Oxaloacetate => Phosphoenolpyruvate. ATP + Oxaloacetate <=> ADP + Phosphoenolpyruvate + CO2 (R00341, EC 4.1.1.49). Catalysed by phosphoenolpyruvate carboxykinase (ATP): I7845_01315.

Further reactions:
- Acetyl-CoA => Malonyl-CoA. ATP + Acetyl-CoA + HCO3- <=> ADP + Orthophosphate + Malonyl-CoA (R00742, EC 6.4.1.2). Catalysed by acetyl-CoA carboxylase, biotin carboxylase subunit: accC (I7845_03160), accC (I7845_10880); acetyl-CoA carboxylase carboxyl transferase subunit alpha: I7845_06395; acetyl-CoA carboxylase carboxyl transferase subunit beta: I7845_19205; acetyl-CoA carboxylase biotin carboxyl carrier protein: I7845_03165, I7845_10875.
- 3-Hydroxypropionyl-CoA => Propenoyl-CoA. 3-Hydroxypropionyl-CoA <=> Propenoyl-CoA + H2O (R03045, EC 4.2.1.17). Catalysed by 3-hydroxyacyl-CoA dehydrogenase / enoyl-CoA hydratase / 3-hydroxybutyryl-CoA epimerase: I7845_21720; 3-hydroxyacyl-CoA dehydrogenase / enoyl-CoA hydratase / 3-hydroxybutyryl-CoA epimerase / enoyl-CoA isomerase: fadB (I7845_07670).
- Crotonoyl-CoA <=> (S)-3-Hydroxybutanoyl-CoA. (S)-3-Hydroxybutanoyl-CoA <=> Crotonoyl-CoA + H2O (R03026, EC 4.2.1.17). Catalysed by 3-hydroxyacyl-CoA dehydrogenase / enoyl-CoA hydratase / 3-hydroxybutyryl-CoA epimerase: I7845_21720; 3-hydroxyacyl-CoA dehydrogenase / enoyl-CoA hydratase / 3-hydroxybutyryl-CoA epimerase / enoyl-CoA isomerase: fadB.
- (S)-3-Hydroxybutanoyl-CoA <=> Acetoacetyl-CoA. (S)-3-Hydroxybutanoyl-CoA + NAD+ <=> Acetoacetyl-CoA + NADH + H+ (R01975, EC 1.1.1.35). Catalysed by 3-hydroxyacyl-CoA dehydrogenase / enoyl-CoA hydratase / 3-hydroxybutyryl-CoA epimerase: I7845_21720; 3-hydroxyacyl-CoA dehydrogenase / enoyl-CoA hydratase / 3-hydroxybutyryl-CoA epimerase / enoyl-CoA isomerase: fadB.
- Acetoacetyl-CoA <=> Acetyl-CoA. 2 Acetyl-CoA <=> CoA + Acetoacetyl-CoA (R00238, EC 2.3.1.9). Catalysed by acetyl-CoA C-acetyltransferase: I7845_03360, I7845_10415, I7845_12710, I7845_14210, I7845_16345, I7845_21725.
- Pyruvate => Phosphoenolpyruvate. ATP + Pyruvate + H2O <=> AMP + Phosphoenolpyruvate + Orthophosphate (R00199, EC 2.7.9.2). Catalysed by pyruvate, water dikinase: ppsA (I7845_21510).
- (R)-3-Hydroxybutanoyl-CoA <=> Crotonoyl-CoA. (R)-3-Hydroxybutanoyl-CoA <=> Crotonoyl-CoA + H2O (R03027, EC 4.2.1.55). Catalysed by 3-hydroxybutyryl-CoA dehydratase: I7845_21090, I7845_22655.
- Pyruvate => Oxaloacetate. ATP + Pyruvate + HCO3- <=> ADP + Orthophosphate + Oxaloacetate (R00344, EC 6.4.1.1). Catalysed by pyruvate carboxylase subunit A: I7845_28635; pyruvate carboxylase subunit B: oadA (I7845_28630).
- alpha-D-Glucose => alpha-D-Glucose 6-phosphate. ATP + alpha-D-Glucose <=> ADP + alpha-D-Glucose 6-phosphate (R01786, EC 2.7.1.2). Catalysed by glucokinase: I7845_23330.
- Hydrogen peroxide => Oxygen. 2 Hydrogen peroxide <=> Oxygen + 2 H2O (R00009, EC 1.11.1.6). Catalysed by catalase: katE (I7845_00365), I7845_17835, I7845_22980, katB (I7845_25080).
- Glycine => L-Serine. 5,10-Methylenetetrahydrofolate + Glycine + H2O <=> Tetrahydrofolate + L-Serine (R00945, EC 2.1.2.1). Catalysed by glycine hydroxymethyltransferase: I7845_13870.
- D-Glycerate => 2-Phospho-D-glycerate. D-Glycerate + ATP <=> 2-Phospho-D-glycerate + ADP (R08572, EC 2.7.1.165). Catalysed by glycerate 2-kinase: I7845_10225.
- Acetyl phosphate <=> Acetyl-CoA. Acetyl-CoA + Orthophosphate <=> CoA + Acetyl phosphate (R00230, EC 2.3.1.8). Catalysed by phosphate acetyltransferase: pta (I7845_03925).
- Acetate => Acetyl-CoA. ATP + Acetate + CoA <=> AMP + Diphosphate + Acetyl-CoA (R00235, EC 6.2.1.1). Catalysed by acetyl-CoA synthetase: I7845_14220, acs (I7845_22255), acs (I7845_24730).
- 10-Formyltetrahydrofolate => 5,10-Methenyltetrahydrofolate. 5,10-Methenyltetrahydrofolate + H2O <=> 10-Formyltetrahydrofolate + H+ (R01655, EC 3.5.4.9). Catalysed by methylenetetrahydrofolate dehydrogenase (NADP+) / methenyltetrahydrofolate cyclohydrolase: folD (I7845_18535).
- 5,10-Methenyltetrahydrofolate => 5,10-Methylenetetrahydrofolate. 5,10-Methylenetetrahydrofolate + NADP+ <=> 5,10-Methenyltetrahydrofolate + NADPH (R01220, EC 1.5.1.5). Catalysed by methylenetetrahydrofolate dehydrogenase (NADP+) / methenyltetrahydrofolate cyclohydrolase: folD.
- 5,10-Methylenetetrahydrofolate => 5-Methyltetrahydrofolate. 5-Methyltetrahydrofolate + NAD+ <=> 5,10-Methylenetetrahydrofolate + NADH + H+ (R07168, EC 1.5.1.54). Catalysed by methylenetetrahydrofolate reductase (NADH): metF (I7845_26925).
- Propanoyl-CoA => Propenoyl-CoA. Electron-transferring flavoprotein + Propanoyl-CoA <=> Reduced electron-transferring flavoprotein + Propenoyl-CoA (R04432, EC 1.3.8.1). Catalysed by butyryl-CoA dehydrogenase: I7845_14205.
- (S)-Malate <=> Pyruvate + CO2. (S)-Malate + NADP+ <=> Pyruvate + CO2 + NADPH + H+ (R00216, EC 1.1.1.40). Catalysed by malate dehydrogenase (oxaloacetate-decarboxylating)(NADP+): I7845_02085.
- D-Ribose 5-phosphate <=> 5-Phospho-alpha-D-ribose 1-diphosphate. ATP + D-Ribose 5-phosphate <=> AMP + 5-Phospho-alpha-D-ribose 1-diphosphate (R01049, EC 2.7.6.1). Catalysed by ribose-phosphate pyrophosphokinase: I7845_03765.
- Pyruvate => Acetyl-CoA. Pyruvate + CoA + NAD+ <=> Acetyl-CoA + CO2 + NADH + H+ (R00209, EC 1.2.1.104). Catalysed by pyruvate dehydrogenase E1 component: aceE (I7845_02365), mdeB (I7845_15780); dihydrolipoyl dehydrogenase: lpdA; pyruvate dehydrogenase E2 component (dihydrolipoyllysine-residue acetyltransferase): aceF (I7845_02360).
- Crotonoyl-CoA => Butanoyl-CoA. Butanoyl-CoA + NAD+ <=> Crotonoyl-CoA + NADH + H+ (R01171, EC 1.3.1.44). Catalysed by enoyl-[acyl-carrier protein] reductase / trans-2-enoyl-CoA reductase (NAD+): I7845_07950.
- Butanoyl-CoA => Crotonoyl-CoA. Butanoyl-CoA + FAD <=> FADH2 + Crotonoyl-CoA (R01175, EC 1.3.8.1). Catalysed by butyryl-CoA dehydrogenase: I7845_14205.
- D-Glyceraldehyde 3-phosphate => 3-Phospho-D-glycerate. D-Glyceraldehyde 3-phosphate + NADP+ + H2O <=> 3-Phospho-D-glycerate + NADPH + H+ (R01058, EC 1.2.1.9). Catalysed by glyceraldehyde-3-phosphate dehydrogenase (NADP+): I7845_18110.
- 2-Oxoglutarate => Succinyl-CoA. 2-Oxoglutarate + CoA + NAD+ <=> Succinyl-CoA + CO2 + NADH + H+ (R08549, EC 1.2.1.105). Catalysed by 2-oxoglutarate dehydrogenase E1 component: I7845_08875; dihydrolipoyl dehydrogenase: lpdA; 2-oxoglutarate dehydrogenase E2 component (dihydrolipoamide succinyltransferase): odhB.
- alpha-D-Glucose 6-phosphate <=> beta-D-Fructose 6-phosphate (R02740, EC 5.3.1.9). Catalysed by glucose-6-phosphate isomerase: pgi.
- L-Serine => Ammonia + Pyruvate. L-Serine <=> Pyruvate + Ammonia (R00220, EC 4.3.1.19). Catalysed by threonine dehydratase: ilvA (I7845_12250), ilvA (I7845_27450).
- Ammonia => Carbamoyl phosphate. ATP + Ammonia + HCO3- <=> ADP + Carbamoyl phosphate + H2O (R00150, EC 2.7.2.2). Catalysed by carbamate kinase: arcC (I7845_22910).
- Formaldehyde => Formate. S-Formylglutathione + H2O <=> Formate + Glutathione (R00527, EC 3.1.2.12). Catalysed by S-formylglutathione hydrolase: fghA (I7845_06440).
- Formaldehyde => Formate. S-(Hydroxymethyl)glutathione + NAD+ <=> S-Formylglutathione + NADH + H+ (R06983, EC 1.1.1.284). Catalysed by S-(hydroxymethyl)glutathione dehydrogenase / alcohol dehydrogenase: I7845_06435.
- Formaldehyde => 5,10-Methylenetetrahydromethanopterin. 5,6,7,8-Tetrahydromethanopterin + Formaldehyde <=> 5,10-Methylenetetrahydromethanopterin + H2O (R08058, EC 4.2.1.147). Catalysed by 5,6,7,8-tetrahydromethanopterin hydro-lyase: fae (I7845_15655).

Modules complete in this genome:
- Serine biosynthesis, glycerate-3P => serine (M00020)
- Cysteine biosynthesis, serine => cysteine (M00021)
- Citrate cycle, first carbon oxidation, oxaloacetate => 2-oxoglutarate (M00010)
- Citrate cycle, second carbon oxidation, 2-oxoglutarate => oxaloacetate (M00011)
- Glycolysis, core module involving three-carbon compounds (M00002)
- PRPP biosynthesis, ribose-5P => PRPP (M00005)
- Pentose phosphate pathway, non-oxidative phase, fructose-6P => ribose-5P (M00007)
- Entner-Doudoroff pathway, glucose-6P => glyceraldehyde-3P + pyruvate (M00008)
- Citrate cycle (TCA cycle, Krebs cycle) (M00009)
- Glycine cleavage system (M00621)
- Pyruvate oxidation, pyruvate => acetyl-CoA (M00307)
- Methylcitrate cycle (M00982)
